One subsystem of AGORA 1.03 Ureibacillus thermosphaericus str. Thermo-BF, a genome-scale metabolic model of Ureibacillus thermosphaericus str. Thermo-BF: 8 reactions and 7 genes.

- D-Erythrose 4-phosphate + H2O + NAD+ ⇌ 4-Phospho-D-erythronate + 2 H+ + NADH in the cytosol. Erythrose 4-phosphate dehydrogenase (EC 1.2.1.72), encoded by 1160707.3.peg.1857.
- 4-Phospho-D-erythronate + NAD+ ⇌ H+ + NADH + 2-Oxo-3-hydroxy-4-phosphobutanoate in the cytosol. Erythronate 4-phosphate (4per) dehydrogenase (EC 1.1.1.290), encoded by 1160707.3.peg.1367 or 1160707.3.peg.2259.
- L-glutamate(1-) + 2-Oxo-3-hydroxy-4-phosphobutanoate ⇌ 2-Oxoglutarate + O-Phospho-4-hydroxy-L-threonine in the cytosol. O-Phospho-4-hydroxy-L-threonine:2-oxoglutarate aminotransferase (EC 2.6.1.52), encoded by 1160707.3.peg.1251.
- H2O + O-Phospho-4-hydroxy-L-threonine → 4-Hydroxy-L-threonine + phosphate in the cytosol. 4-Hydroxy-L-threonine synthase (EC 4.2.3, 4.2.3.1), encoded by g.24961.CDS.1774.
- Glyceraldehyde 3-phosphate + L-glutamine + D-ribulose 5-phosphate(2-) → L-glutamate(1-) + 3 H2O + H+ + phosphate + Pyridoxal 5-phosphate in the cytosol. Pyridoxine biosynthesis glutamine amidotransferase, encoded by 1160707.3.peg.2680.
- ATP + Pyridoxamine → ADP + H+ + Pyridoxamine 5-phosphate in the cytosol. Pyridoxamine Kinase (EC 2.7.1.35), encoded by g.24961.CDS.1362.
- ATP + Pyridoxal → ADP + H+ + Pyridoxal 5-phosphate in the cytosol. Pyridoxal Kinase (EC 2.7.1.35), encoded by g.24961.CDS.1362.
- ATP + Pyridoxine → ADP + H+ + Pyridoxine 5-phosphate in the cytosol. Pyridoxine Kinase (EC 2.7.1.35), encoded by g.24961.CDS.1362.

Genes: g.24961.CDS.1774, 1160707.3.peg.1857, 1160707.3.peg.1251, 1160707.3.peg.1367, 1160707.3.peg.2259, 1160707.3.peg.2680, g.24961.CDS.1362

Subsystem: Vitamin B6 metabolism